One subsystem of Lactobacillus paracasei subsp. paracasei Lpp226 (Tjmoutinho/Lactobacillus), a genome-scale metabolic model of Lacticaseibacillus paracasei subsp. paracasei Lpp226: 21 reactions and 22 genes.
The model file names no subsystems; reactions are grouped by the subsystem or pathway that their identifiers have in BiGG, VMH, KEGG or MetaCyc, so a group may be only a fragment of its pathway.

1. ATP:L-aspartate 4-phosphotransferase, EC 2.7.2.4
   ATP + L-Aspartate ⇌ ADP + 4-Phospho-L-aspartate  (cytosol)
   Genes: 1256226_._3_._peg_._275 or 1256226_._3_._peg_._502

2. L-Aspartate-4-semialdehyde:NADP+ oxidoreductase (phosphorylating), EC 1.2.1.11
   NADPH + H+ + 4-Phospho-L-aspartate → NADP + Phosphate + L-Aspartate4-semialdehyde  (cytosol)
   Genes: 1256226_._3_._peg_._273 or 1256226_._3_._peg_._273

3. L-Homoserine:NAD+ oxidoreductase, EC 1.1.1.3
   NAD + L-Homoserine ⇌ NADH + H+ + L-Aspartate4-semialdehyde  (cytosol)
   Genes: 1256226_._3_._peg_._501 or 1256226_._3_._peg_._501

4. L-Homoserine:NADP+ oxidoreductase, EC 1.1.1.3
   NADP + L-Homoserine ⇌ NADPH + H+ + L-Aspartate4-semialdehyde  (cytosol)
   Genes: 1256226_._3_._peg_._501 or 1256226_._3_._peg_._501

5. ATP:(R)-glycerate 3-phosphotransferase, EC 2.7.1.31
   ATP + Glycerate ⇌ ADP + H+ + 3-Phosphoglycerate  (cytosol)
   Genes: 1256226_._3_._peg_._217

6. 3-Phospho-D-glycerate:NAD+ 2-oxidoreductase, EC 1.1.1.95
   NAD + 3-Phosphoglycerate ⇌ NADH + H+ + 3-Phosphonooxypyruvate  (cytosol)
   Genes: 1256226_._3_._peg_._739

7. D-Glycerate:NADP+ 2-oxidoreductase, EC 1.1.1.79, 1.1.1.81
   NADP + Glycerate ⇌ NADPH + H+ + Hydroxypyruvate  (cytosol)
   Genes: 1256226_._3_._peg_._2515 or 1256226_._3_._peg_._2515

8. D-Glycerate:NAD+ 2-oxidoreductase, EC 1.1.1.26, 1.1.1.29, 1.1.1.81
   NAD + Glycerate ⇌ NADH + H+ + Hydroxypyruvate  (cytosol)
   Genes: 1256226_._3_._peg_._2515 or 1256226_._3_._peg_._2515 or 1256226_._3_._peg_._2515

9. ATP:L-homoserine O-phosphotransferase, EC 2.7.1.39
   ATP + L-Homoserine ⇌ ADP + H+ + O-Phospho-L-homoserine  (cytosol)
   Genes: 1256226_._3_._peg_._499

10. O-phospho-L-homoserine phosphate-lyase (adding water;L-threonine-forming), EC 4.2.3.1, 4.2.99.2
   H2O + O-Phospho-L-homoserine → Phosphate + L-Threonine  (cytosol)
   Genes: 1256226_._3_._peg_._500

11. L-threonine ammonia-lyase (2-oxobutanoate-forming), EC 4.3.1.19
   L-Threonine → NH3 + 2-Oxobutyrate  (cytosol)
   Genes: 1256226_._3_._peg_._2611

12. L-Arginine:glycine amidinotransferase, EC 2.1.4.1
   Glycine + L-Arginine ⇌ Ornithine + Glycocyamine  (cytosol)
   Genes: 1256226_._3_._peg_._2926

13. rxn12191, EC 1.1.1.-, 1.1.1.1
   NADP + Choline ⇌ NADPH + H+ + Betaine aldehyde  (cytosol)
   Genes: 1256226_._3_._peg_._1861 or 1256226_._3_._peg_._57

14. choline dehydrogenase, EC 1.1.1.1
   NAD + Choline ⇌ NADH + H+ + Betaine aldehyde  (cytosol)
   Genes: 1256226_._3_._peg_._1861 or 1256226_._3_._peg_._57

15. L-cystathionine cysteine-lyase (deaminating; 2-oxobutanoate-forming), EC 4.4.1.1
   H2O + Cystathionine → NH3 + L-Cysteine + 2-Oxobutyrate  (cytosol)
   Genes: 1256226_._3_._peg_._302

16. L-serine hydro-lyase (adding hydrogen sulfide, L-cysteine-forming), EC 4.2.1.22
   L-Serine + H+ + H2S ⇌ H2O + L-Cysteine  (cytosol)
   Genes: 1256226_._3_._peg_._303

17. L-serine ammonia-lyase, EC 4.2.1.13, 4.3.1.17, 4.3.1.19
   L-Serine → NH3 + Pyruvate  (cytosol)
   Genes: 1256226_._3_._peg_._927 and 1256226_._3_._peg_._928

18. dihydrolipoylprotein:NAD+ oxidoreductase, EC 1.8.1.4
   NAD + Dihydrolipolprotein ⇌ NADH + H+ + Lipoylprotein  (cytosol)
   Genes: 1256226_._3_._peg_._904 or 1256226_._3_._peg_._904

19. 5,10-Methylenetetrahydrofolate:glycine hydroxymethyltransferase, EC 2.1.2.1
   H2O + Glycine + 5-10-Methylenetetrahydrofolate ⇌ L-Serine + Tetrahydrofolate  (cytosol)
   Genes: 1256226_._3_._peg_._647

20. L-serine hydro-lyase [adding 1-C-(indol-3-yl)glycerol 3-phosphate; L-tryptophan and glyceraldehyde-3-phosphate-forming], EC 4.2.1.20
   L-Serine + Indoleglycerol phosphate → H2O + L-Tryptophan + Glyceraldehyde3-phosphate  (cytosol)
   Genes: 1256226_._3_._peg_._328 and 1256226_._3_._peg_._329

21. S-aminomethyldihydrolipoylprotein:(6S)-tetrahydrofolate aminomethyltransferase (ammonia-forming), EC 2.1.2.10
   Tetrahydrofolate + S-Aminomethyldihydrolipoylprotein → NH3 + 5-10-Methylenetetrahydrofolate + Dihydrolipolprotein  (cytosol)
   Genes: 1256226_._3_._peg_._904 or 1256226_._3_._peg_._2017

Genes: 1256226_._3_._peg_._927, 1256226_._3_._peg_._928, 1256226_._3_._peg_._904, 1256226_._3_._peg_._275, 1256226_._3_._peg_._502, 1256226_._3_._peg_._217, 1256226_._3_._peg_._647, 1256226_._3_._peg_._501, 1256226_._3_._peg_._273, 1256226_._3_._peg_._2611, 1256226_._3_._peg_._2515, 1256226_._3_._peg_._499, 1256226_._3_._peg_._2926, 1256226_._3_._peg_._1861, 1256226_._3_._peg_._57, 1256226_._3_._peg_._500, 1256226_._3_._peg_._303, 1256226_._3_._peg_._739, 1256226_._3_._peg_._2017, 1256226_._3_._peg_._302, 1256226_._3_._peg_._328, 1256226_._3_._peg_._329

Subsystem: Glycine, serine and threonine metabolism